Cecum.out.p_ctg.gfa.seq.fa.len.circular.fa.152 (ParkinsonLab/ChickenGIT_modeling): L-alanine biosynthesis I
Organism: an organism or community that the file does not name
3 reactions and 1 gene.

1. L-Leucine:2-oxoglutarate aminotransferase (rxn00806_c0), EC 2.6.1.42
   2-Oxoglutarate + L-Leucine ⇌ L-Glutamate + 4MOP  (cytosol)
   Genes: Cecum_out_p_ctg_gfa_seq_fa_len_circular__747393_748379
   KEGG R01090; MetaNetX MNXR96229

2. L-Valine:2-oxoglutarate aminotransferase (rxn00903_c0), EC 2.6.1.42
   2-Oxoglutarate + L-Valine ⇌ L-Glutamate + 3-Methyl-2-oxobutanoate  (cytosol)
   Genes: Cecum_out_p_ctg_gfa_seq_fa_len_circular__747393_748379
   KEGG R01214; MetaNetX MNXR96230

3. L-Isoleucine:2-oxoglutarate aminotransferase (rxn01575_c0), EC 2.6.1.42
   2-Oxoglutarate + L-Isoleucine ⇌ L-Glutamate + 3MOP  (cytosol)
   Genes: Cecum_out_p_ctg_gfa_seq_fa_len_circular__747393_748379
   KEGG R02199; MetaNetX MNXR96228